# Degradation of flavonoids - Sphingobium sp. EP60837
KEGG pathway sphb00946
Organism: Sphingobium sp. EP60837 (Prokaryotes > Bacteria > Alphaproteobacteria > Sphingobium)
The steps and any description are KEGG's general ones. This genome's genes are matched to them by orthology.
Class: Metabolism > Biosynthesis of other secondary metabolites

Flavonoids are polyphenolic compounds with the C6-C3-C6 skeleton structure. Natural flavonoids, including their O-glycoside and C-glycoside forms, are synthesized as plant secondary metabolites and thus ubiquitously found in foods of plant origin. Because of the potential health benefits of dietary flavonoids, there has been much interest in characterizing the involvement of gut microbiome and identifying key metabolites and their interactions. For example, equol metabolized from soy products is known to have estrogenic activity.

## Reactions
Daidzin => Daidzein. Daidzin + H2O <=> Daidzein + beta-D-Glucose (R13051, EC 3.2.1.21). Catalysed by beta-glucosidase: EP837_01910, EP837_02736, EP837_02741, EP837_03664; beta-glucosidase: bglB (EP837_03060).
Genistin => Genistein. Genistin + H2O <=> Genistein + beta-D-Glucose (R13052, EC 3.2.1.21). Catalysed by beta-glucosidase: EP837_01910, EP837_02736, EP837_02741, EP837_03664; beta-glucosidase: bglB.
Isoquercitrin => Quercetin. Isoquercitrin + H2O <=> Quercetin + beta-D-Glucose (R13065, EC 3.2.1.21). Catalysed by beta-glucosidase: EP837_01910, EP837_02736, EP837_02741, EP837_03664; beta-glucosidase: bglB.
Naringenin 7-O-beta-D-glucoside => Naringenin. Naringenin 7-O-beta-D-glucoside + H2O <=> Naringenin + beta-D-Glucose (R13081, EC 3.2.1.21). Catalysed by beta-glucosidase: EP837_01910, EP837_02736, EP837_02741, EP837_03664; beta-glucosidase: bglB.
